Cardiolipin Biosynthesis CL(i-15:0/i-16:0/i-19:0/a-25:0) (PW545901)

Organism: Mus musculus
Category: Metabolic
Propagated by homology from PW466254

Reactions among these elements
1. Dihydroxyacetone phosphate + NADH => Glycerol 3-phosphate + NAD; enzyme: Glycerol-3-phosphate dehydrogenase [NAD(+)], cytoplasmic (Gpd1)
2. Isopentadecanoyl-CoA + Glycerol 3-phosphate => Coenzyme A + LysoPA(i-15:0/0:0); enzyme: Glycerol-3-phosphate acyltransferase

Proteins
Glycerol-3-phosphate dehydrogenase [NAD(+)], cytoplasmic (Gpd1, P13707); Glycerol-3-phosphate dehydrogenase [NAD(+)], cytoplasmic (Gpd1, Q5DTS5); 1-Acyl-sn-glycerol-3-phosphate acyltransferase epsilon (Agpat5, Q9D1E8); 1-acyl-sn-glycerol-3-phosphate acyltransferase epsilon (Agpat5, Q8CGN6); Phosphatidate cytidylyltransferase 2 (Cds2, Q99L43); Phosphatidate cytidylyltransferase 2 (Cds2, Q6NSU1); CDP-diacylglycerol--glycerol-3-phosphate 3-phosphatidyltransferase, mitochondrial (Pgs1, Q8BHF7); CDP-diacylglycerol--glycerol-3-phosphate 3-phosphatidyltransferase, mitochondrial (Pgs1, Q8R4R7); Phosphatidylglycerophosphatase and protein-tyrosine phosphatase 1 (Ptpmt1, Q66GT5); Phosphatidylglycerophosphatase and protein-tyrosine phosphatase 1 (Ptpmt1, Q9D622); Glycerol-3-phosphate acyltransferase; Cardiolipin synthase

Genes in the diagram
Gpam, Crls1

Metabolites
CDP-DG(i-15:0/i-16:0); CDP-DG(i-19:0/a-25:0); Coenzyme A; Cytidine monophosphate; Cytidine triphosphate; Dihydroxyacetone phosphate; Glycerol 3-phosphate; Hydrogen Ion; Isohexadecanoyl-CoA; Isopentadecanoyl-CoA; LysoPA(i-15:0/0:0); NAD; NADH; PG(16:0/16:0); Phosphate; Pyrophosphate; Water

Summary
Cardiolipin (CL) is an important component of the inner mitochondrial membrane where it constitutes about 20% of the total lipid composition. It is essential for the optimal function of numerous enzymes that are involved in mitochondrial energy metabolism (Wikipedia). Cardiolipin biosynthesis occurs mainly in the mitochondria, but there also exists an alternative synthesis route for CDP-diacylglycerol that takes place in the endoplasmic reticulum. This second route may supplement this pathway. All membrane-localized enzymes are coloured dark green in the image. First, dihydroxyacetone phosphate (or glycerone phosphate) from glycolysis is used by the cytosolic enzyme glycerol-3-phosphate dehydrogenase [NAD(+)] to synthesize sn-glycerol 3-phosphate. Second, the mitochondrial outer membrane enzyme glycerol-3-phosphate acyltransferase esterifies an acyl-group to the sn-1 position of sn-glycerol 3-phosphate to form 1-acyl-sn-glycerol 3-phosphate (lysophosphatidic acid or LPA). Third, the enzyme 1-acyl-sn-glycerol-3-phosphate acyltransferase converts LPA into phosphatidic acid (PA or 1,2-diacyl-sn-glycerol 3-phosphate) by esterifying an acyl-group to the sn-2 position of the glycerol backbone. PA is then transferred to the inner mitochondrial membrane to continue cardiolipin synthesis. Fourth, magnesium-dependent phosphatidate cytidylyltransferase catalyzes the conversion of PA into CDP-diacylglycerol. Fifth, CDP-diacylglycerol--glycerol-3-phosphate 3-phosphatidyltransferase synthesizes phosphatidylglycerophosphate (PGP). Sixth, phosphatidylglycerophosphatase and protein-tyrosine phosphatase dephosphorylates PGP to form phosphatidylglycerol (PG). Last, cardiolipin synthase catalyzes the synthesis of cardiolipin by transferring a phosphatidyl group from a second CDP-diacylglycerol to PG. It requires a divalent metal cation cofactor.